iYALi4_balanced (jdtibochab/sensitivityAnalysis): N-Glycan biosynthesis
Organism: Yarrowia lipolytica CLIB122
5 reactions and 10 genes.

- Beta D Mannosyldiacetylchitobiosyldiphosphodolichol + GDP-D-mannose -> alpha-D-mannosyl-beta-D-mannosyldiacetylchitobiosyldiphosphodolichol + GDP + H+ in the Golgi apparatus. alpha 1,2-mannosyltransferase, encoded by YALI0A06589g or YALI0B01672g or YALI0E01892g or YALI0F25817g.
- GDP-D-mannose + N,N'-diacetylchitobiosyldiphosphodolichol -> GDP + Beta D Mannosyldiacetylchitobiosyldiphosphodolichol in the cytosol. beta-1,4 mannosyltransferase, encoded by YALI0E34133g.
- CTP + Dolichol -> H+ + CDP + Dolichol phosphate in the cytosol. dolichol kinase, encoded by YALI0E18942g.
- GDP-D-mannose [cytosol] + Dolichol phosphate [cytosol] -> GDP [cytosol] + Dolichyl phosphate D mannose [endoplasmic reticulum]. dolichyl-phosphate D-mannosyltransferase, encoded by YALI0D06281g.
- Dolichyl phosphate D mannose -> H+ + Dolichol phosphate + Mannan in the endoplasmic reticulum. dolichyl-phosphate-mannose--protein mannosyltransferase, encoded by YALI0C23364g or YALI0E05929g or YALI0E15081g.